One subsystem of Model Exported from COBRA Toolbox (hongzhonglu/yeast_GEM_multi_omics_analysis), a genome-scale metabolic model of Saccharomyces cerevisiae S288C: 10 reactions and 2 genes.

- H2O + Met-Ala ⇌ L-methionine + L-alanine in the cytoplasm. Methionine aminopeptidase 2 (MAP 2) (MetAP 2) (EC 3.4.11.18) (Peptidase M), encoded by MAP2 [YBL091C] or MAP1 [YLR244C]. added after new annotation (PR #142)
- H2O + Gly-Met → L-methionine + L-glycine in the cytoplasm. dipeptidase, no gene assigned.
- H2O + Ala-Asp → L-aspartate + L-alanine in the cytoplasm. dipeptidase, no gene assigned.
- H2O + Ala-Glu → L-glutamate + L-alanine in the cytoplasm. L-alanyl-gamma-L-glutamate peptidase, no gene assigned.
- H2O + Ala-Gln → L-glutamine + L-alanine in the cytoplasm. cytosol nonspecific dipeptidase, no gene assigned.
- H2O + Ala-His → L-histidine + L-alanine in the cytoplasm. Cytosol non-specific dipeptidase, no gene assigned.
- H2O + Ala-Thr → L-alanine + L-threonine in the cytoplasm. Cytosol non-specific dipeptidase, no gene assigned.
- H2O + Gly-Asn → L-asparagine + L-glycine in the cytoplasm. Cytosol non-specific dipeptidase, no gene assigned.
- H2O + Gly-Gln → L-glutamine + L-glycine in the cytoplasm. Cytosol non-specific dipeptidase, no gene assigned.
- H2O + Gly-Glu → L-glutamate + L-glycine in the cytoplasm. cytosol nonspecific dipeptidase, no gene assigned.

Subsystem: Dipeptidases